Reactions with no subsystem in Komagataella phaffii GS115 (part 104 of 129)
Subsystem of modelPP_Glucoseoxidase (edkerk/pcSecYeastSpecies), a genome-scale metabolic model of Komagataella phaffii GS115. It holds 18094 reactions and 849 genes.

15934. r_PAS_chr3_0859_peptide_translation
   854 H2O + 427 ATP + 427 GTP + 13 L-Tyrosyl-tRNA(Tyr) + 18 L-Alanyl-tRNA(Ala) + 8 L-Arginyl-tRNA(Arg) + 10 L-Asparaginyl-tRNA(Asn) + 2 L-Cysteinyl-tRNA(Cys) + 6 L-Glutaminyl-tRNA(Gln) + 13 Glycyl-tRNA(Gly) + L-Histidyl-tRNA(His) + 11 L-Isoleucyl-tRNA(Ile) + 30 L-Leucyl-tRNA(Leu) + 16 L-Lysine-tRNA (Lys) + 6 L-Methionyl-tRNA (Met) + 18 L-Phenylalanyl-tRNA(Phe) + 7 L-Prolyl-tRNA(Pro) + 13 L-Seryl-tRNA(Ser) + 11 L-Threonyl-tRNA(Thr) + 2 L-Tryptophanyl-tRNA(Trp) + 10 L-Valyl-tRNA(Val) + 9 L-Aspartyl-tRNA(Asp) + 9 L-Glutamyl-tRNA(Glu) => 854 H+ + 854 Phosphate + 427 ADP + 427 GDP + 13 tRNA(Tyr) + 18 tRNA(Ala) + 8 tRNA(Arg) + 10 tRNA(Asn) + 2 tRNA(Cys) + 6 tRNA(Gln) + 13 tRNA(Gly) + tRNA(His) + 11 tRNA(Ile) + 30 tRNA(Leu) + 16 tRNA(Lys) + 6 tRNA(Met) + 18 tRNA(Phe) + 7 tRNA(Pro) + 13 tRNA(Ser) + 11 tRNA(Thr) + 2 tRNA(Trp) + 10 tRNA(Val) + 9 tRNA(Asp) + 9 tRNA (Glu) + PAS_chr3_0859_peptide  (cytoplasm)

15935. r_PAS_chr3_0867_peptide_translation
   1202 H2O + 601 ATP + 601 GTP + 18 L-Tyrosyl-tRNA(Tyr) + 18 L-Alanyl-tRNA(Ala) + 3 L-Arginyl-tRNA(Arg) + 16 L-Asparaginyl-tRNA(Asn) + 2 L-Cysteinyl-tRNA(Cys) + 10 L-Glutaminyl-tRNA(Gln) + 25 Glycyl-tRNA(Gly) + 9 L-Histidyl-tRNA(His) + 12 L-Isoleucyl-tRNA(Ile) + 26 L-Leucyl-tRNA(Leu) + 24 L-Lysine-tRNA (Lys) + 5 L-Methionyl-tRNA (Met) + 21 L-Phenylalanyl-tRNA(Phe) + 15 L-Prolyl-tRNA(Pro) + 31 L-Seryl-tRNA(Ser) + 16 L-Threonyl-tRNA(Thr) + 4 L-Tryptophanyl-tRNA(Trp) + 15 L-Valyl-tRNA(Val) + 19 L-Aspartyl-tRNA(Asp) + 11 L-Glutamyl-tRNA(Glu) => 1202 H+ + 1202 Phosphate + 601 ADP + 601 GDP + 18 tRNA(Tyr) + 18 tRNA(Ala) + 3 tRNA(Arg) + 16 tRNA(Asn) + 2 tRNA(Cys) + 10 tRNA(Gln) + 25 tRNA(Gly) + 9 tRNA(His) + 12 tRNA(Ile) + 26 tRNA(Leu) + 24 tRNA(Lys) + 5 tRNA(Met) + 21 tRNA(Phe) + 15 tRNA(Pro) + 31 tRNA(Ser) + 16 tRNA(Thr) + 4 tRNA(Trp) + 15 tRNA(Val) + 19 tRNA(Asp) + 11 tRNA (Glu) + PAS_chr3_0867_peptide  (cytoplasm)

15936. r_PAS_chr3_0868_peptide_translation
   1418 H2O + 709 ATP + 709 GTP + 14 L-Tyrosyl-tRNA(Tyr) + 23 L-Alanyl-tRNA(Ala) + 11 L-Arginyl-tRNA(Arg) + 20 L-Asparaginyl-tRNA(Asn) + 2 L-Cysteinyl-tRNA(Cys) + 11 L-Glutaminyl-tRNA(Gln) + 36 Glycyl-tRNA(Gly) + 6 L-Histidyl-tRNA(His) + 23 L-Isoleucyl-tRNA(Ile) + 41 L-Leucyl-tRNA(Leu) + 24 L-Lysine-tRNA (Lys) + 8 L-Methionyl-tRNA (Met) + 11 L-Phenylalanyl-tRNA(Phe) + 11 L-Prolyl-tRNA(Pro) + 28 L-Seryl-tRNA(Ser) + 22 L-Threonyl-tRNA(Thr) + 2 L-Tryptophanyl-tRNA(Trp) + 23 L-Valyl-tRNA(Val) + 17 L-Aspartyl-tRNA(Asp) + 21 L-Glutamyl-tRNA(Glu) => 1418 H+ + 1418 Phosphate + 709 ADP + 709 GDP + 14 tRNA(Tyr) + 23 tRNA(Ala) + 11 tRNA(Arg) + 20 tRNA(Asn) + 2 tRNA(Cys) + 11 tRNA(Gln) + 36 tRNA(Gly) + 6 tRNA(His) + 23 tRNA(Ile) + 41 tRNA(Leu) + 24 tRNA(Lys) + 8 tRNA(Met) + 11 tRNA(Phe) + 11 tRNA(Pro) + 28 tRNA(Ser) + 22 tRNA(Thr) + 2 tRNA(Trp) + 23 tRNA(Val) + 17 tRNA(Asp) + 21 tRNA (Glu) + PAS_chr3_0868_peptide  (cytoplasm)

15937. r_PAS_chr3_0870_peptide_translation
   1462 H2O + 731 ATP + 731 GTP + 11 L-Tyrosyl-tRNA(Tyr) + 22 L-Alanyl-tRNA(Ala) + 11 L-Arginyl-tRNA(Arg) + 18 L-Asparaginyl-tRNA(Asn) + 5 L-Cysteinyl-tRNA(Cys) + 5 L-Glutaminyl-tRNA(Gln) + 28 Glycyl-tRNA(Gly) + 6 L-Histidyl-tRNA(His) + 30 L-Isoleucyl-tRNA(Ile) + 31 L-Leucyl-tRNA(Leu) + 29 L-Lysine-tRNA (Lys) + 7 L-Methionyl-tRNA (Met) + 11 L-Phenylalanyl-tRNA(Phe) + 23 L-Prolyl-tRNA(Pro) + 20 L-Seryl-tRNA(Ser) + 19 L-Threonyl-tRNA(Thr) + 4 L-Tryptophanyl-tRNA(Trp) + 41 L-Valyl-tRNA(Val) + 19 L-Aspartyl-tRNA(Asp) + 25 L-Glutamyl-tRNA(Glu) => 1462 H+ + 1462 Phosphate + 731 ADP + 731 GDP + 11 tRNA(Tyr) + 22 tRNA(Ala) + 11 tRNA(Arg) + 18 tRNA(Asn) + 5 tRNA(Cys) + 5 tRNA(Gln) + 28 tRNA(Gly) + 6 tRNA(His) + 30 tRNA(Ile) + 31 tRNA(Leu) + 29 tRNA(Lys) + 7 tRNA(Met) + 11 tRNA(Phe) + 23 tRNA(Pro) + 20 tRNA(Ser) + 19 tRNA(Thr) + 4 tRNA(Trp) + 41 tRNA(Val) + 19 tRNA(Asp) + 25 tRNA (Glu) + PAS_chr3_0870_peptide  (cytoplasm)

15938. r_PAS_chr3_0876_peptide_translation
   1542 H2O + 771 ATP + 771 GTP + 15 L-Tyrosyl-tRNA(Tyr) + 30 L-Alanyl-tRNA(Ala) + 13 L-Arginyl-tRNA(Arg) + 7 L-Asparaginyl-tRNA(Asn) + 5 L-Cysteinyl-tRNA(Cys) + 14 L-Glutaminyl-tRNA(Gln) + 30 Glycyl-tRNA(Gly) + 14 L-Histidyl-tRNA(His) + 26 L-Isoleucyl-tRNA(Ile) + 34 L-Leucyl-tRNA(Leu) + 29 L-Lysine-tRNA (Lys) + 6 L-Methionyl-tRNA (Met) + 13 L-Phenylalanyl-tRNA(Phe) + 15 L-Prolyl-tRNA(Pro) + 25 L-Seryl-tRNA(Ser) + 27 L-Threonyl-tRNA(Thr) + 4 L-Tryptophanyl-tRNA(Trp) + 29 L-Valyl-tRNA(Val) + 27 L-Aspartyl-tRNA(Asp) + 22 L-Glutamyl-tRNA(Glu) => 1542 H+ + 1542 Phosphate + 771 ADP + 771 GDP + 15 tRNA(Tyr) + 30 tRNA(Ala) + 13 tRNA(Arg) + 7 tRNA(Asn) + 5 tRNA(Cys) + 14 tRNA(Gln) + 30 tRNA(Gly) + 14 tRNA(His) + 26 tRNA(Ile) + 34 tRNA(Leu) + 29 tRNA(Lys) + 6 tRNA(Met) + 13 tRNA(Phe) + 15 tRNA(Pro) + 25 tRNA(Ser) + 27 tRNA(Thr) + 4 tRNA(Trp) + 29 tRNA(Val) + 27 tRNA(Asp) + 22 tRNA (Glu) + PAS_chr3_0876_peptide  (cytoplasm)

15939. r_PAS_chr3_0881_peptide_translation
   1654 H2O + 827 ATP + 827 GTP + 10 L-Tyrosyl-tRNA(Tyr) + 24 L-Alanyl-tRNA(Ala) + 32 L-Arginyl-tRNA(Arg) + 12 L-Asparaginyl-tRNA(Asn) + 21 L-Glutaminyl-tRNA(Gln) + 21 Glycyl-tRNA(Gly) + 5 L-Histidyl-tRNA(His) + 37 L-Isoleucyl-tRNA(Ile) + 46 L-Leucyl-tRNA(Leu) + 23 L-Lysine-tRNA (Lys) + 8 L-Methionyl-tRNA (Met) + 12 L-Phenylalanyl-tRNA(Phe) + 20 L-Prolyl-tRNA(Pro) + 31 L-Seryl-tRNA(Ser) + 20 L-Threonyl-tRNA(Thr) + 29 L-Valyl-tRNA(Val) + 30 L-Aspartyl-tRNA(Asp) + 32 L-Glutamyl-tRNA(Glu) => 1654 H+ + 1654 Phosphate + 827 ADP + 827 GDP + 10 tRNA(Tyr) + 24 tRNA(Ala) + 32 tRNA(Arg) + 12 tRNA(Asn) + 21 tRNA(Gln) + 21 tRNA(Gly) + 5 tRNA(His) + 37 tRNA(Ile) + 46 tRNA(Leu) + 23 tRNA(Lys) + 8 tRNA(Met) + 12 tRNA(Phe) + 20 tRNA(Pro) + 31 tRNA(Ser) + 20 tRNA(Thr) + 29 tRNA(Val) + 30 tRNA(Asp) + 32 tRNA (Glu) + PAS_chr3_0881_peptide  (cytoplasm)

15940. r_PAS_chr3_0882_peptide_translation
   1902 H2O + 951 ATP + 951 GTP + 23 L-Tyrosyl-tRNA(Tyr) + 15 L-Alanyl-tRNA(Ala) + 12 L-Arginyl-tRNA(Arg) + 23 L-Asparaginyl-tRNA(Asn) + 9 L-Cysteinyl-tRNA(Cys) + 10 L-Glutaminyl-tRNA(Gln) + 21 Glycyl-tRNA(Gly) + 16 L-Histidyl-tRNA(His) + 36 L-Isoleucyl-tRNA(Ile) + 83 L-Leucyl-tRNA(Leu) + 18 L-Lysine-tRNA (Lys) + 11 L-Methionyl-tRNA (Met) + 35 L-Phenylalanyl-tRNA(Phe) + 28 L-Prolyl-tRNA(Pro) + 39 L-Seryl-tRNA(Ser) + 25 L-Threonyl-tRNA(Thr) + 11 L-Tryptophanyl-tRNA(Trp) + 27 L-Valyl-tRNA(Val) + 15 L-Aspartyl-tRNA(Asp) + 18 L-Glutamyl-tRNA(Glu) => 1902 H+ + 1902 Phosphate + 951 ADP + 951 GDP + 23 tRNA(Tyr) + 15 tRNA(Ala) + 12 tRNA(Arg) + 23 tRNA(Asn) + 9 tRNA(Cys) + 10 tRNA(Gln) + 21 tRNA(Gly) + 16 tRNA(His) + 36 tRNA(Ile) + 83 tRNA(Leu) + 18 tRNA(Lys) + 11 tRNA(Met) + 35 tRNA(Phe) + 28 tRNA(Pro) + 39 tRNA(Ser) + 25 tRNA(Thr) + 11 tRNA(Trp) + 27 tRNA(Val) + 15 tRNA(Asp) + 18 tRNA (Glu) + PAS_chr3_0882_peptide  (cytoplasm)

15941. r_PAS_chr3_0887_peptide_translation
   842 H2O + 421 ATP + 421 GTP + 8 L-Tyrosyl-tRNA(Tyr) + 17 L-Alanyl-tRNA(Ala) + 10 L-Arginyl-tRNA(Arg) + 8 L-Asparaginyl-tRNA(Asn) + 2 L-Cysteinyl-tRNA(Cys) + 9 L-Glutaminyl-tRNA(Gln) + 9 Glycyl-tRNA(Gly) + 4 L-Histidyl-tRNA(His) + 22 L-Isoleucyl-tRNA(Ile) + 17 L-Leucyl-tRNA(Leu) + 19 L-Lysine-tRNA (Lys) + 3 L-Methionyl-tRNA (Met) + 7 L-Phenylalanyl-tRNA(Phe) + 8 L-Prolyl-tRNA(Pro) + 10 L-Seryl-tRNA(Ser) + 10 L-Threonyl-tRNA(Thr) + 3 L-Tryptophanyl-tRNA(Trp) + 11 L-Valyl-tRNA(Val) + 13 L-Aspartyl-tRNA(Asp) + 20 L-Glutamyl-tRNA(Glu) => 842 H+ + 842 Phosphate + 421 ADP + 421 GDP + 8 tRNA(Tyr) + 17 tRNA(Ala) + 10 tRNA(Arg) + 8 tRNA(Asn) + 2 tRNA(Cys) + 9 tRNA(Gln) + 9 tRNA(Gly) + 4 tRNA(His) + 22 tRNA(Ile) + 17 tRNA(Leu) + 19 tRNA(Lys) + 3 tRNA(Met) + 7 tRNA(Phe) + 8 tRNA(Pro) + 10 tRNA(Ser) + 10 tRNA(Thr) + 3 tRNA(Trp) + 11 tRNA(Val) + 13 tRNA(Asp) + 20 tRNA (Glu) + PAS_chr3_0887_peptide  (cytoplasm)

15942. r_PAS_chr3_0890_peptide_translation
   1786 H2O + 893 ATP + 893 GTP + 12 L-Tyrosyl-tRNA(Tyr) + 41 L-Alanyl-tRNA(Ala) + 14 L-Arginyl-tRNA(Arg) + 16 L-Asparaginyl-tRNA(Asn) + 10 L-Cysteinyl-tRNA(Cys) + 15 L-Glutaminyl-tRNA(Gln) + 35 Glycyl-tRNA(Gly) + 13 L-Histidyl-tRNA(His) + 32 L-Isoleucyl-tRNA(Ile) + 39 L-Leucyl-tRNA(Leu) + 28 L-Lysine-tRNA (Lys) + 12 L-Methionyl-tRNA (Met) + 19 L-Phenylalanyl-tRNA(Phe) + 14 L-Prolyl-tRNA(Pro) + 26 L-Seryl-tRNA(Ser) + 21 L-Threonyl-tRNA(Thr) + 4 L-Tryptophanyl-tRNA(Trp) + 39 L-Valyl-tRNA(Val) + 29 L-Aspartyl-tRNA(Asp) + 27 L-Glutamyl-tRNA(Glu) => 1786 H+ + 1786 Phosphate + 893 ADP + 893 GDP + 12 tRNA(Tyr) + 41 tRNA(Ala) + 14 tRNA(Arg) + 16 tRNA(Asn) + 10 tRNA(Cys) + 15 tRNA(Gln) + 35 tRNA(Gly) + 13 tRNA(His) + 32 tRNA(Ile) + 39 tRNA(Leu) + 28 tRNA(Lys) + 12 tRNA(Met) + 19 tRNA(Phe) + 14 tRNA(Pro) + 26 tRNA(Ser) + 21 tRNA(Thr) + 4 tRNA(Trp) + 39 tRNA(Val) + 29 tRNA(Asp) + 27 tRNA (Glu) + PAS_chr3_0890_peptide  (cytoplasm)

15943. r_PAS_chr3_0891_peptide_translation
   2842 H2O + 1421 ATP + 1421 GTP + 31 L-Tyrosyl-tRNA(Tyr) + 22 L-Alanyl-tRNA(Ala) + 30 L-Arginyl-tRNA(Arg) + 46 L-Asparaginyl-tRNA(Asn) + 9 L-Cysteinyl-tRNA(Cys) + 18 L-Glutaminyl-tRNA(Gln) + 33 Glycyl-tRNA(Gly) + 17 L-Histidyl-tRNA(His) + 44 L-Isoleucyl-tRNA(Ile) + 94 L-Leucyl-tRNA(Leu) + 28 L-Lysine-tRNA (Lys) + 12 L-Methionyl-tRNA (Met) + 42 L-Phenylalanyl-tRNA(Phe) + 39 L-Prolyl-tRNA(Pro) + 61 L-Seryl-tRNA(Ser) + 45 L-Threonyl-tRNA(Thr) + 11 L-Tryptophanyl-tRNA(Trp) + 38 L-Valyl-tRNA(Val) + 56 L-Aspartyl-tRNA(Asp) + 34 L-Glutamyl-tRNA(Glu) => 2842 H+ + 2842 Phosphate + 1421 ADP + 1421 GDP + 31 tRNA(Tyr) + 22 tRNA(Ala) + 30 tRNA(Arg) + 46 tRNA(Asn) + 9 tRNA(Cys) + 18 tRNA(Gln) + 33 tRNA(Gly) + 17 tRNA(His) + 44 tRNA(Ile) + 94 tRNA(Leu) + 28 tRNA(Lys) + 12 tRNA(Met) + 42 tRNA(Phe) + 39 tRNA(Pro) + 61 tRNA(Ser) + 45 tRNA(Thr) + 11 tRNA(Trp) + 38 tRNA(Val) + 56 tRNA(Asp) + 34 tRNA (Glu) + PAS_chr3_0891_peptide  (cytoplasm)

15944. r_PAS_chr3_0899_peptide_translation
   1422 H2O + 711 ATP + 711 GTP + 10 L-Tyrosyl-tRNA(Tyr) + 25 L-Alanyl-tRNA(Ala) + 15 L-Arginyl-tRNA(Arg) + 12 L-Asparaginyl-tRNA(Asn) + 5 L-Cysteinyl-tRNA(Cys) + 10 L-Glutaminyl-tRNA(Gln) + 30 Glycyl-tRNA(Gly) + 8 L-Histidyl-tRNA(His) + 33 L-Isoleucyl-tRNA(Ile) + 42 L-Leucyl-tRNA(Leu) + 15 L-Lysine-tRNA (Lys) + 5 L-Methionyl-tRNA (Met) + 9 L-Phenylalanyl-tRNA(Phe) + 26 L-Prolyl-tRNA(Pro) + 24 L-Seryl-tRNA(Ser) + 23 L-Threonyl-tRNA(Thr) + 2 L-Tryptophanyl-tRNA(Trp) + 21 L-Valyl-tRNA(Val) + 19 L-Aspartyl-tRNA(Asp) + 21 L-Glutamyl-tRNA(Glu) => 1422 H+ + 1422 Phosphate + 711 ADP + 711 GDP + 10 tRNA(Tyr) + 25 tRNA(Ala) + 15 tRNA(Arg) + 12 tRNA(Asn) + 5 tRNA(Cys) + 10 tRNA(Gln) + 30 tRNA(Gly) + 8 tRNA(His) + 33 tRNA(Ile) + 42 tRNA(Leu) + 15 tRNA(Lys) + 5 tRNA(Met) + 9 tRNA(Phe) + 26 tRNA(Pro) + 24 tRNA(Ser) + 23 tRNA(Thr) + 2 tRNA(Trp) + 21 tRNA(Val) + 19 tRNA(Asp) + 21 tRNA (Glu) + PAS_chr3_0899_peptide  (cytoplasm)

15945. r_PAS_chr3_0906_peptide_translation
   978 H2O + 489 ATP + 489 GTP + 6 L-Tyrosyl-tRNA(Tyr) + 18 L-Alanyl-tRNA(Ala) + 14 L-Arginyl-tRNA(Arg) + 7 L-Asparaginyl-tRNA(Asn) + L-Cysteinyl-tRNA(Cys) + 6 L-Glutaminyl-tRNA(Gln) + 15 Glycyl-tRNA(Gly) + 4 L-Histidyl-tRNA(His) + 22 L-Isoleucyl-tRNA(Ile) + 16 L-Leucyl-tRNA(Leu) + 17 L-Lysine-tRNA (Lys) + 4 L-Methionyl-tRNA (Met) + 15 L-Phenylalanyl-tRNA(Phe) + 14 L-Prolyl-tRNA(Pro) + 18 L-Seryl-tRNA(Ser) + 17 L-Threonyl-tRNA(Thr) + 3 L-Tryptophanyl-tRNA(Trp) + 16 L-Valyl-tRNA(Val) + 14 L-Aspartyl-tRNA(Asp) + 17 L-Glutamyl-tRNA(Glu) => 978 H+ + 978 Phosphate + 489 ADP + 489 GDP + 6 tRNA(Tyr) + 18 tRNA(Ala) + 14 tRNA(Arg) + 7 tRNA(Asn) + tRNA(Cys) + 6 tRNA(Gln) + 15 tRNA(Gly) + 4 tRNA(His) + 22 tRNA(Ile) + 16 tRNA(Leu) + 17 tRNA(Lys) + 4 tRNA(Met) + 15 tRNA(Phe) + 14 tRNA(Pro) + 18 tRNA(Ser) + 17 tRNA(Thr) + 3 tRNA(Trp) + 16 tRNA(Val) + 14 tRNA(Asp) + 17 tRNA (Glu) + PAS_chr3_0906_peptide  (cytoplasm)

15946. r_PAS_chr3_0907_peptide_translation
   350 H2O + 175 ATP + 175 GTP + L-Tyrosyl-tRNA(Tyr) + 8 L-Alanyl-tRNA(Ala) + 5 L-Arginyl-tRNA(Arg) + 3 L-Asparaginyl-tRNA(Asn) + 7 L-Glutaminyl-tRNA(Gln) + 7 Glycyl-tRNA(Gly) + 3 L-Histidyl-tRNA(His) + 5 L-Isoleucyl-tRNA(Ile) + 7 L-Leucyl-tRNA(Leu) + 4 L-Lysine-tRNA (Lys) + 2 L-Methionyl-tRNA (Met) + 11 L-Phenylalanyl-tRNA(Phe) + 5 L-Prolyl-tRNA(Pro) + 3 L-Seryl-tRNA(Ser) + 3 L-Threonyl-tRNA(Thr) + 2 L-Tryptophanyl-tRNA(Trp) + 5 L-Valyl-tRNA(Val) + 3 L-Aspartyl-tRNA(Asp) + 3 L-Glutamyl-tRNA(Glu) => 350 H+ + 350 Phosphate + 175 ADP + 175 GDP + tRNA(Tyr) + 8 tRNA(Ala) + 5 tRNA(Arg) + 3 tRNA(Asn) + 7 tRNA(Gln) + 7 tRNA(Gly) + 3 tRNA(His) + 5 tRNA(Ile) + 7 tRNA(Leu) + 4 tRNA(Lys) + 2 tRNA(Met) + 11 tRNA(Phe) + 5 tRNA(Pro) + 3 tRNA(Ser) + 3 tRNA(Thr) + 2 tRNA(Trp) + 5 tRNA(Val) + 3 tRNA(Asp) + 3 tRNA (Glu) + PAS_chr3_0907_peptide  (cytoplasm)

15947. r_PAS_chr3_0911_peptide_translation
   302 H2O + 151 ATP + 151 GTP + 4 L-Tyrosyl-tRNA(Tyr) + 4 L-Alanyl-tRNA(Ala) + L-Arginyl-tRNA(Arg) + 6 L-Asparaginyl-tRNA(Asn) + 2 L-Cysteinyl-tRNA(Cys) + 2 L-Glutaminyl-tRNA(Gln) + 7 Glycyl-tRNA(Gly) + 3 L-Histidyl-tRNA(His) + 2 L-Isoleucyl-tRNA(Ile) + 6 L-Leucyl-tRNA(Leu) + 8 L-Lysine-tRNA (Lys) + 2 L-Methionyl-tRNA (Met) + 2 L-Phenylalanyl-tRNA(Phe) + 5 L-Prolyl-tRNA(Pro) + 5 L-Seryl-tRNA(Ser) + 5 L-Threonyl-tRNA(Thr) + 3 L-Tryptophanyl-tRNA(Trp) + 4 L-Valyl-tRNA(Val) + 4 L-Glutamyl-tRNA(Glu) => 302 H+ + 302 Phosphate + 151 ADP + 151 GDP + 4 tRNA(Tyr) + 4 tRNA(Ala) + tRNA(Arg) + 6 tRNA(Asn) + 2 tRNA(Cys) + 2 tRNA(Gln) + 7 tRNA(Gly) + 3 tRNA(His) + 2 tRNA(Ile) + 6 tRNA(Leu) + 8 tRNA(Lys) + 2 tRNA(Met) + 2 tRNA(Phe) + 5 tRNA(Pro) + 5 tRNA(Ser) + 5 tRNA(Thr) + 3 tRNA(Trp) + 4 tRNA(Val) + 4 tRNA (Glu) + PAS_chr3_0911_peptide  (cytoplasm)

15948. r_PAS_chr3_0915_peptide_translation
   1206 H2O + 603 ATP + 603 GTP + 11 L-Tyrosyl-tRNA(Tyr) + 21 L-Alanyl-tRNA(Ala) + 8 L-Arginyl-tRNA(Arg) + 16 L-Asparaginyl-tRNA(Asn) + 6 L-Cysteinyl-tRNA(Cys) + 7 L-Glutaminyl-tRNA(Gln) + 28 Glycyl-tRNA(Gly) + 4 L-Histidyl-tRNA(His) + 26 L-Isoleucyl-tRNA(Ile) + 27 L-Leucyl-tRNA(Leu) + 25 L-Lysine-tRNA (Lys) + 6 L-Methionyl-tRNA (Met) + 9 L-Phenylalanyl-tRNA(Phe) + 7 L-Prolyl-tRNA(Pro) + 23 L-Seryl-tRNA(Ser) + 15 L-Threonyl-tRNA(Thr) + 6 L-Tryptophanyl-tRNA(Trp) + 19 L-Valyl-tRNA(Val) + 17 L-Aspartyl-tRNA(Asp) + 20 L-Glutamyl-tRNA(Glu) => 1206 H+ + 1206 Phosphate + 603 ADP + 603 GDP + 11 tRNA(Tyr) + 21 tRNA(Ala) + 8 tRNA(Arg) + 16 tRNA(Asn) + 6 tRNA(Cys) + 7 tRNA(Gln) + 28 tRNA(Gly) + 4 tRNA(His) + 26 tRNA(Ile) + 27 tRNA(Leu) + 25 tRNA(Lys) + 6 tRNA(Met) + 9 tRNA(Phe) + 7 tRNA(Pro) + 23 tRNA(Ser) + 15 tRNA(Thr) + 6 tRNA(Trp) + 19 tRNA(Val) + 17 tRNA(Asp) + 20 tRNA (Glu) + PAS_chr3_0915_peptide  (cytoplasm)

15949. r_PAS_chr3_0916_peptide_translation
   1322 H2O + 661 ATP + 661 GTP + 15 L-Tyrosyl-tRNA(Tyr) + 31 L-Alanyl-tRNA(Ala) + 5 L-Arginyl-tRNA(Arg) + 19 L-Asparaginyl-tRNA(Asn) + 4 L-Cysteinyl-tRNA(Cys) + 7 L-Glutaminyl-tRNA(Gln) + 16 Glycyl-tRNA(Gly) + 30 L-Isoleucyl-tRNA(Ile) + 34 L-Leucyl-tRNA(Leu) + 22 L-Lysine-tRNA (Lys) + 11 L-Methionyl-tRNA (Met) + 26 L-Phenylalanyl-tRNA(Phe) + 8 L-Prolyl-tRNA(Pro) + 35 L-Seryl-tRNA(Ser) + 21 L-Threonyl-tRNA(Thr) + 5 L-Tryptophanyl-tRNA(Trp) + 24 L-Valyl-tRNA(Val) + 10 L-Aspartyl-tRNA(Asp) + 7 L-Glutamyl-tRNA(Glu) => 1322 H+ + 1322 Phosphate + 661 ADP + 661 GDP + 15 tRNA(Tyr) + 31 tRNA(Ala) + 5 tRNA(Arg) + 19 tRNA(Asn) + 4 tRNA(Cys) + 7 tRNA(Gln) + 16 tRNA(Gly) + 30 tRNA(Ile) + 34 tRNA(Leu) + 22 tRNA(Lys) + 11 tRNA(Met) + 26 tRNA(Phe) + 8 tRNA(Pro) + 35 tRNA(Ser) + 21 tRNA(Thr) + 5 tRNA(Trp) + 24 tRNA(Val) + 10 tRNA(Asp) + 7 tRNA (Glu) + PAS_chr3_0916_peptide  (cytoplasm)

15950. r_PAS_chr3_0918_peptide_translation
   2410 H2O + 1205 ATP + 1205 GTP + 18 L-Tyrosyl-tRNA(Tyr) + 43 L-Alanyl-tRNA(Ala) + 31 L-Arginyl-tRNA(Arg) + 22 L-Asparaginyl-tRNA(Asn) + 4 L-Cysteinyl-tRNA(Cys) + 26 L-Glutaminyl-tRNA(Gln) + 36 Glycyl-tRNA(Gly) + 12 L-Histidyl-tRNA(His) + 31 L-Isoleucyl-tRNA(Ile) + 73 L-Leucyl-tRNA(Leu) + 46 L-Lysine-tRNA (Lys) + 15 L-Methionyl-tRNA (Met) + 22 L-Phenylalanyl-tRNA(Phe) + 22 L-Prolyl-tRNA(Pro) + 45 L-Seryl-tRNA(Ser) + 30 L-Threonyl-tRNA(Thr) + 4 L-Tryptophanyl-tRNA(Trp) + 39 L-Valyl-tRNA(Val) + 41 L-Aspartyl-tRNA(Asp) + 42 L-Glutamyl-tRNA(Glu) => 2410 H+ + 2410 Phosphate + 1205 ADP + 1205 GDP + 18 tRNA(Tyr) + 43 tRNA(Ala) + 31 tRNA(Arg) + 22 tRNA(Asn) + 4 tRNA(Cys) + 26 tRNA(Gln) + 36 tRNA(Gly) + 12 tRNA(His) + 31 tRNA(Ile) + 73 tRNA(Leu) + 46 tRNA(Lys) + 15 tRNA(Met) + 22 tRNA(Phe) + 22 tRNA(Pro) + 45 tRNA(Ser) + 30 tRNA(Thr) + 4 tRNA(Trp) + 39 tRNA(Val) + 41 tRNA(Asp) + 42 tRNA (Glu) + PAS_chr3_0918_peptide  (cytoplasm)

15951. r_PAS_chr3_0922_peptide_translation
   2462 H2O + 1231 ATP + 1231 GTP + 32 L-Tyrosyl-tRNA(Tyr) + 28 L-Alanyl-tRNA(Ala) + 26 L-Arginyl-tRNA(Arg) + 32 L-Asparaginyl-tRNA(Asn) + 8 L-Cysteinyl-tRNA(Cys) + 23 L-Glutaminyl-tRNA(Gln) + 33 Glycyl-tRNA(Gly) + 15 L-Histidyl-tRNA(His) + 31 L-Isoleucyl-tRNA(Ile) + 62 L-Leucyl-tRNA(Leu) + 37 L-Lysine-tRNA (Lys) + 11 L-Methionyl-tRNA (Met) + 37 L-Phenylalanyl-tRNA(Phe) + 27 L-Prolyl-tRNA(Pro) + 46 L-Seryl-tRNA(Ser) + 26 L-Threonyl-tRNA(Thr) + 13 L-Tryptophanyl-tRNA(Trp) + 41 L-Valyl-tRNA(Val) + 44 L-Aspartyl-tRNA(Asp) + 43 L-Glutamyl-tRNA(Glu) => 2462 H+ + 2462 Phosphate + 1231 ADP + 1231 GDP + 32 tRNA(Tyr) + 28 tRNA(Ala) + 26 tRNA(Arg) + 32 tRNA(Asn) + 8 tRNA(Cys) + 23 tRNA(Gln) + 33 tRNA(Gly) + 15 tRNA(His) + 31 tRNA(Ile) + 62 tRNA(Leu) + 37 tRNA(Lys) + 11 tRNA(Met) + 37 tRNA(Phe) + 27 tRNA(Pro) + 46 tRNA(Ser) + 26 tRNA(Thr) + 13 tRNA(Trp) + 41 tRNA(Val) + 44 tRNA(Asp) + 43 tRNA (Glu) + PAS_chr3_0922_peptide  (cytoplasm)

15952. r_PAS_chr3_0929_peptide_translation
   5806 H2O + 2903 ATP + 2903 GTP + 60 L-Tyrosyl-tRNA(Tyr) + 70 L-Alanyl-tRNA(Ala) + 57 L-Arginyl-tRNA(Arg) + 80 L-Asparaginyl-tRNA(Asn) + 10 L-Cysteinyl-tRNA(Cys) + 58 L-Glutaminyl-tRNA(Gln) + 61 Glycyl-tRNA(Gly) + 27 L-Histidyl-tRNA(His) + 120 L-Isoleucyl-tRNA(Ile) + 157 L-Leucyl-tRNA(Leu) + 91 L-Lysine-tRNA (Lys) + 19 L-Methionyl-tRNA (Met) + 75 L-Phenylalanyl-tRNA(Phe) + 59 L-Prolyl-tRNA(Pro) + 116 L-Seryl-tRNA(Ser) + 73 L-Threonyl-tRNA(Thr) + 20 L-Tryptophanyl-tRNA(Trp) + 91 L-Valyl-tRNA(Val) + 109 L-Aspartyl-tRNA(Asp) + 98 L-Glutamyl-tRNA(Glu) => 5806 H+ + 5806 Phosphate + 2903 ADP + 2903 GDP + 60 tRNA(Tyr) + 70 tRNA(Ala) + 57 tRNA(Arg) + 80 tRNA(Asn) + 10 tRNA(Cys) + 58 tRNA(Gln) + 61 tRNA(Gly) + 27 tRNA(His) + 120 tRNA(Ile) + 157 tRNA(Leu) + 91 tRNA(Lys) + 19 tRNA(Met) + 75 tRNA(Phe) + 59 tRNA(Pro) + 116 tRNA(Ser) + 73 tRNA(Thr) + 20 tRNA(Trp) + 91 tRNA(Val) + 109 tRNA(Asp) + 98 tRNA (Glu) + PAS_chr3_0929_peptide  (cytoplasm)

15953. r_PAS_chr3_0932_peptide_translation
   1466 H2O + 733 ATP + 733 GTP + 17 L-Tyrosyl-tRNA(Tyr) + 35 L-Alanyl-tRNA(Ala) + 14 L-Arginyl-tRNA(Arg) + 18 L-Asparaginyl-tRNA(Asn) + 2 L-Cysteinyl-tRNA(Cys) + 11 L-Glutaminyl-tRNA(Gln) + 31 Glycyl-tRNA(Gly) + 11 L-Histidyl-tRNA(His) + 21 L-Isoleucyl-tRNA(Ile) + 32 L-Leucyl-tRNA(Leu) + 31 L-Lysine-tRNA (Lys) + 5 L-Methionyl-tRNA (Met) + 7 L-Phenylalanyl-tRNA(Phe) + 14 L-Prolyl-tRNA(Pro) + 12 L-Seryl-tRNA(Ser) + 18 L-Threonyl-tRNA(Thr) + 5 L-Tryptophanyl-tRNA(Trp) + 35 L-Valyl-tRNA(Val) + 23 L-Aspartyl-tRNA(Asp) + 24 L-Glutamyl-tRNA(Glu) => 1466 H+ + 1466 Phosphate + 733 ADP + 733 GDP + 17 tRNA(Tyr) + 35 tRNA(Ala) + 14 tRNA(Arg) + 18 tRNA(Asn) + 2 tRNA(Cys) + 11 tRNA(Gln) + 31 tRNA(Gly) + 11 tRNA(His) + 21 tRNA(Ile) + 32 tRNA(Leu) + 31 tRNA(Lys) + 5 tRNA(Met) + 7 tRNA(Phe) + 14 tRNA(Pro) + 12 tRNA(Ser) + 18 tRNA(Thr) + 5 tRNA(Trp) + 35 tRNA(Val) + 23 tRNA(Asp) + 24 tRNA (Glu) + PAS_chr3_0932_peptide  (cytoplasm)

15954. r_PAS_chr3_0936_peptide_translation
   1474 H2O + 737 ATP + 737 GTP + 6 L-Tyrosyl-tRNA(Tyr) + 24 L-Alanyl-tRNA(Ala) + 23 L-Arginyl-tRNA(Arg) + 16 L-Asparaginyl-tRNA(Asn) + 6 L-Cysteinyl-tRNA(Cys) + 11 L-Glutaminyl-tRNA(Gln) + 33 Glycyl-tRNA(Gly) + 12 L-Histidyl-tRNA(His) + 29 L-Isoleucyl-tRNA(Ile) + 34 L-Leucyl-tRNA(Leu) + 23 L-Lysine-tRNA (Lys) + 7 L-Methionyl-tRNA (Met) + 10 L-Phenylalanyl-tRNA(Phe) + 17 L-Prolyl-tRNA(Pro) + 22 L-Seryl-tRNA(Ser) + 18 L-Threonyl-tRNA(Thr) + 3 L-Tryptophanyl-tRNA(Trp) + 23 L-Valyl-tRNA(Val) + 27 L-Aspartyl-tRNA(Asp) + 24 L-Glutamyl-tRNA(Glu) => 1474 H+ + 1474 Phosphate + 737 ADP + 737 GDP + 6 tRNA(Tyr) + 24 tRNA(Ala) + 23 tRNA(Arg) + 16 tRNA(Asn) + 6 tRNA(Cys) + 11 tRNA(Gln) + 33 tRNA(Gly) + 12 tRNA(His) + 29 tRNA(Ile) + 34 tRNA(Leu) + 23 tRNA(Lys) + 7 tRNA(Met) + 10 tRNA(Phe) + 17 tRNA(Pro) + 22 tRNA(Ser) + 18 tRNA(Thr) + 3 tRNA(Trp) + 23 tRNA(Val) + 27 tRNA(Asp) + 24 tRNA (Glu) + PAS_chr3_0936_peptide  (cytoplasm)

15955. r_PAS_chr3_0937_peptide_translation
   2022 H2O + 1011 ATP + 1011 GTP + 19 L-Tyrosyl-tRNA(Tyr) + 35 L-Alanyl-tRNA(Ala) + 22 L-Arginyl-tRNA(Arg) + 34 L-Asparaginyl-tRNA(Asn) + 4 L-Cysteinyl-tRNA(Cys) + 19 L-Glutaminyl-tRNA(Gln) + 27 Glycyl-tRNA(Gly) + 7 L-Histidyl-tRNA(His) + 29 L-Isoleucyl-tRNA(Ile) + 49 L-Leucyl-tRNA(Leu) + 33 L-Lysine-tRNA (Lys) + 9 L-Methionyl-tRNA (Met) + 28 L-Phenylalanyl-tRNA(Phe) + 23 L-Prolyl-tRNA(Pro) + 45 L-Seryl-tRNA(Ser) + 20 L-Threonyl-tRNA(Thr) + 2 L-Tryptophanyl-tRNA(Trp) + 35 L-Valyl-tRNA(Val) + 33 L-Aspartyl-tRNA(Asp) + 32 L-Glutamyl-tRNA(Glu) => 2022 H+ + 2022 Phosphate + 1011 ADP + 1011 GDP + 19 tRNA(Tyr) + 35 tRNA(Ala) + 22 tRNA(Arg) + 34 tRNA(Asn) + 4 tRNA(Cys) + 19 tRNA(Gln) + 27 tRNA(Gly) + 7 tRNA(His) + 29 tRNA(Ile) + 49 tRNA(Leu) + 33 tRNA(Lys) + 9 tRNA(Met) + 28 tRNA(Phe) + 23 tRNA(Pro) + 45 tRNA(Ser) + 20 tRNA(Thr) + 2 tRNA(Trp) + 35 tRNA(Val) + 33 tRNA(Asp) + 32 tRNA (Glu) + PAS_chr3_0937_peptide  (cytoplasm)

15956. r_PAS_chr3_0939_peptide_translation
   1446 H2O + 723 ATP + 723 GTP + 17 L-Tyrosyl-tRNA(Tyr) + 24 L-Alanyl-tRNA(Ala) + 11 L-Arginyl-tRNA(Arg) + 15 L-Asparaginyl-tRNA(Asn) + 4 L-Cysteinyl-tRNA(Cys) + 12 L-Glutaminyl-tRNA(Gln) + 11 Glycyl-tRNA(Gly) + 19 L-Histidyl-tRNA(His) + 19 L-Isoleucyl-tRNA(Ile) + 45 L-Leucyl-tRNA(Leu) + 20 L-Lysine-tRNA (Lys) + 7 L-Methionyl-tRNA (Met) + 27 L-Phenylalanyl-tRNA(Phe) + 23 L-Prolyl-tRNA(Pro) + 24 L-Seryl-tRNA(Ser) + 22 L-Threonyl-tRNA(Thr) + 7 L-Tryptophanyl-tRNA(Trp) + 25 L-Valyl-tRNA(Val) + 15 L-Aspartyl-tRNA(Asp) + 14 L-Glutamyl-tRNA(Glu) => 1446 H+ + 1446 Phosphate + 723 ADP + 723 GDP + 17 tRNA(Tyr) + 24 tRNA(Ala) + 11 tRNA(Arg) + 15 tRNA(Asn) + 4 tRNA(Cys) + 12 tRNA(Gln) + 11 tRNA(Gly) + 19 tRNA(His) + 19 tRNA(Ile) + 45 tRNA(Leu) + 20 tRNA(Lys) + 7 tRNA(Met) + 27 tRNA(Phe) + 23 tRNA(Pro) + 24 tRNA(Ser) + 22 tRNA(Thr) + 7 tRNA(Trp) + 25 tRNA(Val) + 15 tRNA(Asp) + 14 tRNA (Glu) + PAS_chr3_0939_peptide  (cytoplasm)

15957. r_PAS_chr3_0942_peptide_translation
   450 H2O + 225 ATP + 225 GTP + 3 L-Tyrosyl-tRNA(Tyr) + 7 L-Alanyl-tRNA(Ala) + 5 L-Arginyl-tRNA(Arg) + 6 L-Asparaginyl-tRNA(Asn) + 9 L-Cysteinyl-tRNA(Cys) + 8 L-Glutaminyl-tRNA(Gln) + 8 Glycyl-tRNA(Gly) + L-Histidyl-tRNA(His) + 4 L-Isoleucyl-tRNA(Ile) + 6 L-Leucyl-tRNA(Leu) + 6 L-Lysine-tRNA (Lys) + 7 L-Methionyl-tRNA (Met) + 6 L-Phenylalanyl-tRNA(Phe) + 6 L-Prolyl-tRNA(Pro) + 4 L-Seryl-tRNA(Ser) + 6 L-Threonyl-tRNA(Thr) + 2 L-Tryptophanyl-tRNA(Trp) + 5 L-Valyl-tRNA(Val) + 9 L-Aspartyl-tRNA(Asp) + 4 L-Glutamyl-tRNA(Glu) => 450 H+ + 450 Phosphate + 225 ADP + 225 GDP + 3 tRNA(Tyr) + 7 tRNA(Ala) + 5 tRNA(Arg) + 6 tRNA(Asn) + 9 tRNA(Cys) + 8 tRNA(Gln) + 8 tRNA(Gly) + tRNA(His) + 4 tRNA(Ile) + 6 tRNA(Leu) + 6 tRNA(Lys) + 7 tRNA(Met) + 6 tRNA(Phe) + 6 tRNA(Pro) + 4 tRNA(Ser) + 6 tRNA(Thr) + 2 tRNA(Trp) + 5 tRNA(Val) + 9 tRNA(Asp) + 4 tRNA (Glu) + PAS_chr3_0942_peptide  (cytoplasm)

15958. r_PAS_chr3_0943_peptide_translation
   1306 H2O + 653 ATP + 653 GTP + 9 L-Tyrosyl-tRNA(Tyr) + 19 L-Alanyl-tRNA(Ala) + 23 L-Arginyl-tRNA(Arg) + 12 L-Asparaginyl-tRNA(Asn) + 3 L-Cysteinyl-tRNA(Cys) + 13 L-Glutaminyl-tRNA(Gln) + 24 Glycyl-tRNA(Gly) + 13 L-Histidyl-tRNA(His) + 16 L-Isoleucyl-tRNA(Ile) + 28 L-Leucyl-tRNA(Leu) + 16 L-Lysine-tRNA (Lys) + 7 L-Methionyl-tRNA (Met) + 18 L-Phenylalanyl-tRNA(Phe) + 18 L-Prolyl-tRNA(Pro) + 21 L-Seryl-tRNA(Ser) + 15 L-Threonyl-tRNA(Thr) + 8 L-Tryptophanyl-tRNA(Trp) + 15 L-Valyl-tRNA(Val) + 24 L-Aspartyl-tRNA(Asp) + 24 L-Glutamyl-tRNA(Glu) => 1306 H+ + 1306 Phosphate + 653 ADP + 653 GDP + 9 tRNA(Tyr) + 19 tRNA(Ala) + 23 tRNA(Arg) + 12 tRNA(Asn) + 3 tRNA(Cys) + 13 tRNA(Gln) + 24 tRNA(Gly) + 13 tRNA(His) + 16 tRNA(Ile) + 28 tRNA(Leu) + 16 tRNA(Lys) + 7 tRNA(Met) + 18 tRNA(Phe) + 18 tRNA(Pro) + 21 tRNA(Ser) + 15 tRNA(Thr) + 8 tRNA(Trp) + 15 tRNA(Val) + 24 tRNA(Asp) + 24 tRNA (Glu) + PAS_chr3_0943_peptide  (cytoplasm)

15959. r_PAS_chr3_0944_peptide_translation
   866 H2O + 433 ATP + 433 GTP + 8 L-Tyrosyl-tRNA(Tyr) + 7 L-Alanyl-tRNA(Ala) + 11 L-Arginyl-tRNA(Arg) + 7 L-Asparaginyl-tRNA(Asn) + 5 L-Cysteinyl-tRNA(Cys) + 7 L-Glutaminyl-tRNA(Gln) + 15 Glycyl-tRNA(Gly) + 3 L-Histidyl-tRNA(His) + 14 L-Isoleucyl-tRNA(Ile) + 36 L-Leucyl-tRNA(Leu) + 12 L-Lysine-tRNA (Lys) + 5 L-Methionyl-tRNA (Met) + 6 L-Phenylalanyl-tRNA(Phe) + 8 L-Prolyl-tRNA(Pro) + 19 L-Seryl-tRNA(Ser) + 10 L-Threonyl-tRNA(Thr) + 3 L-Tryptophanyl-tRNA(Trp) + 25 L-Valyl-tRNA(Val) + 7 L-Aspartyl-tRNA(Asp) + 8 L-Glutamyl-tRNA(Glu) => 866 H+ + 866 Phosphate + 433 ADP + 433 GDP + 8 tRNA(Tyr) + 7 tRNA(Ala) + 11 tRNA(Arg) + 7 tRNA(Asn) + 5 tRNA(Cys) + 7 tRNA(Gln) + 15 tRNA(Gly) + 3 tRNA(His) + 14 tRNA(Ile) + 36 tRNA(Leu) + 12 tRNA(Lys) + 5 tRNA(Met) + 6 tRNA(Phe) + 8 tRNA(Pro) + 19 tRNA(Ser) + 10 tRNA(Thr) + 3 tRNA(Trp) + 25 tRNA(Val) + 7 tRNA(Asp) + 8 tRNA (Glu) + PAS_chr3_0944_peptide  (cytoplasm)

15960. r_PAS_chr3_0949_peptide_translation
   2358 H2O + 1179 ATP + 1179 GTP + 20 L-Tyrosyl-tRNA(Tyr) + 41 L-Alanyl-tRNA(Ala) + 38 L-Arginyl-tRNA(Arg) + 21 L-Asparaginyl-tRNA(Asn) + 7 L-Cysteinyl-tRNA(Cys) + 25 L-Glutaminyl-tRNA(Gln) + 36 Glycyl-tRNA(Gly) + 14 L-Histidyl-tRNA(His) + 32 L-Isoleucyl-tRNA(Ile) + 52 L-Leucyl-tRNA(Leu) + 44 L-Lysine-tRNA (Lys) + 20 L-Methionyl-tRNA (Met) + 30 L-Phenylalanyl-tRNA(Phe) + 31 L-Prolyl-tRNA(Pro) + 15 L-Seryl-tRNA(Ser) + 39 L-Threonyl-tRNA(Thr) + 2 L-Tryptophanyl-tRNA(Trp) + 25 L-Valyl-tRNA(Val) + 42 L-Aspartyl-tRNA(Asp) + 55 L-Glutamyl-tRNA(Glu) => 2358 H+ + 2358 Phosphate + 1179 ADP + 1179 GDP + 20 tRNA(Tyr) + 41 tRNA(Ala) + 38 tRNA(Arg) + 21 tRNA(Asn) + 7 tRNA(Cys) + 25 tRNA(Gln) + 36 tRNA(Gly) + 14 tRNA(His) + 32 tRNA(Ile) + 52 tRNA(Leu) + 44 tRNA(Lys) + 20 tRNA(Met) + 30 tRNA(Phe) + 31 tRNA(Pro) + 15 tRNA(Ser) + 39 tRNA(Thr) + 2 tRNA(Trp) + 25 tRNA(Val) + 42 tRNA(Asp) + 55 tRNA (Glu) + PAS_chr3_0949_peptide  (cytoplasm)

15961. r_PAS_chr3_0951_peptide_translation
   998 H2O + 499 ATP + 499 GTP + 6 L-Tyrosyl-tRNA(Tyr) + 23 L-Alanyl-tRNA(Ala) + 9 L-Arginyl-tRNA(Arg) + 14 L-Asparaginyl-tRNA(Asn) + L-Cysteinyl-tRNA(Cys) + 11 L-Glutaminyl-tRNA(Gln) + 18 Glycyl-tRNA(Gly) + 3 L-Histidyl-tRNA(His) + 17 L-Isoleucyl-tRNA(Ile) + 17 L-Leucyl-tRNA(Leu) + 20 L-Lysine-tRNA (Lys) + 3 L-Methionyl-tRNA (Met) + 10 L-Phenylalanyl-tRNA(Phe) + 8 L-Prolyl-tRNA(Pro) + 13 L-Seryl-tRNA(Ser) + 13 L-Threonyl-tRNA(Thr) + 2 L-Tryptophanyl-tRNA(Trp) + 29 L-Valyl-tRNA(Val) + 16 L-Aspartyl-tRNA(Asp) + 16 L-Glutamyl-tRNA(Glu) => 998 H+ + 998 Phosphate + 499 ADP + 499 GDP + 6 tRNA(Tyr) + 23 tRNA(Ala) + 9 tRNA(Arg) + 14 tRNA(Asn) + tRNA(Cys) + 11 tRNA(Gln) + 18 tRNA(Gly) + 3 tRNA(His) + 17 tRNA(Ile) + 17 tRNA(Leu) + 20 tRNA(Lys) + 3 tRNA(Met) + 10 tRNA(Phe) + 8 tRNA(Pro) + 13 tRNA(Ser) + 13 tRNA(Thr) + 2 tRNA(Trp) + 29 tRNA(Val) + 16 tRNA(Asp) + 16 tRNA (Glu) + PAS_chr3_0951_peptide  (cytoplasm)

15962. r_PAS_chr3_0954_peptide_translation
   1450 H2O + 725 ATP + 725 GTP + 9 L-Tyrosyl-tRNA(Tyr) + 21 L-Alanyl-tRNA(Ala) + 18 L-Arginyl-tRNA(Arg) + 8 L-Asparaginyl-tRNA(Asn) + 4 L-Cysteinyl-tRNA(Cys) + 19 L-Glutaminyl-tRNA(Gln) + 31 Glycyl-tRNA(Gly) + 7 L-Histidyl-tRNA(His) + 26 L-Isoleucyl-tRNA(Ile) + 35 L-Leucyl-tRNA(Leu) + 25 L-Lysine-tRNA (Lys) + 12 L-Methionyl-tRNA (Met) + 21 L-Phenylalanyl-tRNA(Phe) + 20 L-Prolyl-tRNA(Pro) + 17 L-Seryl-tRNA(Ser) + 14 L-Threonyl-tRNA(Thr) + 8 L-Tryptophanyl-tRNA(Trp) + 21 L-Valyl-tRNA(Val) + 22 L-Aspartyl-tRNA(Asp) + 24 L-Glutamyl-tRNA(Glu) => 1450 H+ + 1450 Phosphate + 725 ADP + 725 GDP + 9 tRNA(Tyr) + 21 tRNA(Ala) + 18 tRNA(Arg) + 8 tRNA(Asn) + 4 tRNA(Cys) + 19 tRNA(Gln) + 31 tRNA(Gly) + 7 tRNA(His) + 26 tRNA(Ile) + 35 tRNA(Leu) + 25 tRNA(Lys) + 12 tRNA(Met) + 21 tRNA(Phe) + 20 tRNA(Pro) + 17 tRNA(Ser) + 14 tRNA(Thr) + 8 tRNA(Trp) + 21 tRNA(Val) + 22 tRNA(Asp) + 24 tRNA (Glu) + PAS_chr3_0954_peptide  (cytoplasm)

15963. r_PAS_chr3_0957_peptide_translation
   2066 H2O + 1033 ATP + 1033 GTP + 20 L-Tyrosyl-tRNA(Tyr) + 21 L-Alanyl-tRNA(Ala) + 22 L-Arginyl-tRNA(Arg) + 20 L-Asparaginyl-tRNA(Asn) + 5 L-Cysteinyl-tRNA(Cys) + 16 L-Glutaminyl-tRNA(Gln) + 31 Glycyl-tRNA(Gly) + 15 L-Histidyl-tRNA(His) + 21 L-Isoleucyl-tRNA(Ile) + 57 L-Leucyl-tRNA(Leu) + 38 L-Lysine-tRNA (Lys) + 15 L-Methionyl-tRNA (Met) + 29 L-Phenylalanyl-tRNA(Phe) + 29 L-Prolyl-tRNA(Pro) + 38 L-Seryl-tRNA(Ser) + 33 L-Threonyl-tRNA(Thr) + 10 L-Tryptophanyl-tRNA(Trp) + 37 L-Valyl-tRNA(Val) + 31 L-Aspartyl-tRNA(Asp) + 28 L-Glutamyl-tRNA(Glu) => 2066 H+ + 2066 Phosphate + 1033 ADP + 1033 GDP + 20 tRNA(Tyr) + 21 tRNA(Ala) + 22 tRNA(Arg) + 20 tRNA(Asn) + 5 tRNA(Cys) + 16 tRNA(Gln) + 31 tRNA(Gly) + 15 tRNA(His) + 21 tRNA(Ile) + 57 tRNA(Leu) + 38 tRNA(Lys) + 15 tRNA(Met) + 29 tRNA(Phe) + 29 tRNA(Pro) + 38 tRNA(Ser) + 33 tRNA(Thr) + 10 tRNA(Trp) + 37 tRNA(Val) + 31 tRNA(Asp) + 28 tRNA (Glu) + PAS_chr3_0957_peptide  (cytoplasm)

15964. r_PAS_chr3_0962_peptide_translation
   1950 H2O + 975 ATP + 975 GTP + 15 L-Tyrosyl-tRNA(Tyr) + 34 L-Alanyl-tRNA(Ala) + 17 L-Arginyl-tRNA(Arg) + 18 L-Asparaginyl-tRNA(Asn) + 4 L-Cysteinyl-tRNA(Cys) + 20 L-Glutaminyl-tRNA(Gln) + 35 Glycyl-tRNA(Gly) + 12 L-Histidyl-tRNA(His) + 44 L-Isoleucyl-tRNA(Ile) + 44 L-Leucyl-tRNA(Leu) + 35 L-Lysine-tRNA (Lys) + 11 L-Methionyl-tRNA (Met) + 16 L-Phenylalanyl-tRNA(Phe) + 20 L-Prolyl-tRNA(Pro) + 33 L-Seryl-tRNA(Ser) + 28 L-Threonyl-tRNA(Thr) + 4 L-Tryptophanyl-tRNA(Trp) + 36 L-Valyl-tRNA(Val) + 26 L-Aspartyl-tRNA(Asp) + 35 L-Glutamyl-tRNA(Glu) => 1950 H+ + 1950 Phosphate + 975 ADP + 975 GDP + 15 tRNA(Tyr) + 34 tRNA(Ala) + 17 tRNA(Arg) + 18 tRNA(Asn) + 4 tRNA(Cys) + 20 tRNA(Gln) + 35 tRNA(Gly) + 12 tRNA(His) + 44 tRNA(Ile) + 44 tRNA(Leu) + 35 tRNA(Lys) + 11 tRNA(Met) + 16 tRNA(Phe) + 20 tRNA(Pro) + 33 tRNA(Ser) + 28 tRNA(Thr) + 4 tRNA(Trp) + 36 tRNA(Val) + 26 tRNA(Asp) + 35 tRNA (Glu) + PAS_chr3_0962_peptide  (cytoplasm)

15965. r_PAS_chr3_0965_peptide_translation
   2230 H2O + 1115 ATP + 1115 GTP + 20 L-Tyrosyl-tRNA(Tyr) + 29 L-Alanyl-tRNA(Ala) + 21 L-Arginyl-tRNA(Arg) + 35 L-Asparaginyl-tRNA(Asn) + 9 L-Cysteinyl-tRNA(Cys) + 13 L-Glutaminyl-tRNA(Gln) + 29 Glycyl-tRNA(Gly) + 17 L-Histidyl-tRNA(His) + 39 L-Isoleucyl-tRNA(Ile) + 61 L-Leucyl-tRNA(Leu) + 38 L-Lysine-tRNA (Lys) + 10 L-Methionyl-tRNA (Met) + 23 L-Phenylalanyl-tRNA(Phe) + 23 L-Prolyl-tRNA(Pro) + 45 L-Seryl-tRNA(Ser) + 32 L-Threonyl-tRNA(Thr) + 7 L-Tryptophanyl-tRNA(Trp) + 35 L-Valyl-tRNA(Val) + 36 L-Aspartyl-tRNA(Asp) + 35 L-Glutamyl-tRNA(Glu) => 2230 H+ + 2230 Phosphate + 1115 ADP + 1115 GDP + 20 tRNA(Tyr) + 29 tRNA(Ala) + 21 tRNA(Arg) + 35 tRNA(Asn) + 9 tRNA(Cys) + 13 tRNA(Gln) + 29 tRNA(Gly) + 17 tRNA(His) + 39 tRNA(Ile) + 61 tRNA(Leu) + 38 tRNA(Lys) + 10 tRNA(Met) + 23 tRNA(Phe) + 23 tRNA(Pro) + 45 tRNA(Ser) + 32 tRNA(Thr) + 7 tRNA(Trp) + 35 tRNA(Val) + 36 tRNA(Asp) + 35 tRNA (Glu) + PAS_chr3_0965_peptide  (cytoplasm)

15966. r_PAS_chr3_0975_peptide_translation
   1118 H2O + 559 ATP + 559 GTP + 4 L-Tyrosyl-tRNA(Tyr) + 30 L-Alanyl-tRNA(Ala) + 12 L-Arginyl-tRNA(Arg) + 15 L-Asparaginyl-tRNA(Asn) + 7 L-Cysteinyl-tRNA(Cys) + 10 L-Glutaminyl-tRNA(Gln) + 26 Glycyl-tRNA(Gly) + 4 L-Histidyl-tRNA(His) + 17 L-Isoleucyl-tRNA(Ile) + 22 L-Leucyl-tRNA(Leu) + 19 L-Lysine-tRNA (Lys) + 4 L-Methionyl-tRNA (Met) + 16 L-Phenylalanyl-tRNA(Phe) + 10 L-Prolyl-tRNA(Pro) + 13 L-Seryl-tRNA(Ser) + 13 L-Threonyl-tRNA(Thr) + L-Tryptophanyl-tRNA(Trp) + 29 L-Valyl-tRNA(Val) + 15 L-Aspartyl-tRNA(Asp) + 12 L-Glutamyl-tRNA(Glu) => 1118 H+ + 1118 Phosphate + 559 ADP + 559 GDP + 4 tRNA(Tyr) + 30 tRNA(Ala) + 12 tRNA(Arg) + 15 tRNA(Asn) + 7 tRNA(Cys) + 10 tRNA(Gln) + 26 tRNA(Gly) + 4 tRNA(His) + 17 tRNA(Ile) + 22 tRNA(Leu) + 19 tRNA(Lys) + 4 tRNA(Met) + 16 tRNA(Phe) + 10 tRNA(Pro) + 13 tRNA(Ser) + 13 tRNA(Thr) + tRNA(Trp) + 29 tRNA(Val) + 15 tRNA(Asp) + 12 tRNA (Glu) + PAS_chr3_0975_peptide  (cytoplasm)

15967. r_PAS_chr3_0987_peptide_translation
   1994 H2O + 997 ATP + 997 GTP + 16 L-Tyrosyl-tRNA(Tyr) + 49 L-Alanyl-tRNA(Ala) + 12 L-Arginyl-tRNA(Arg) + 24 L-Asparaginyl-tRNA(Asn) + 9 L-Cysteinyl-tRNA(Cys) + 14 L-Glutaminyl-tRNA(Gln) + 47 Glycyl-tRNA(Gly) + 8 L-Histidyl-tRNA(His) + 33 L-Isoleucyl-tRNA(Ile) + 40 L-Leucyl-tRNA(Leu) + 38 L-Lysine-tRNA (Lys) + 6 L-Methionyl-tRNA (Met) + 25 L-Phenylalanyl-tRNA(Phe) + 21 L-Prolyl-tRNA(Pro) + 20 L-Seryl-tRNA(Ser) + 31 L-Threonyl-tRNA(Thr) + 6 L-Tryptophanyl-tRNA(Trp) + 39 L-Valyl-tRNA(Val) + 25 L-Aspartyl-tRNA(Asp) + 35 L-Glutamyl-tRNA(Glu) => 1994 H+ + 1994 Phosphate + 997 ADP + 997 GDP + 16 tRNA(Tyr) + 49 tRNA(Ala) + 12 tRNA(Arg) + 24 tRNA(Asn) + 9 tRNA(Cys) + 14 tRNA(Gln) + 47 tRNA(Gly) + 8 tRNA(His) + 33 tRNA(Ile) + 40 tRNA(Leu) + 38 tRNA(Lys) + 6 tRNA(Met) + 25 tRNA(Phe) + 21 tRNA(Pro) + 20 tRNA(Ser) + 31 tRNA(Thr) + 6 tRNA(Trp) + 39 tRNA(Val) + 25 tRNA(Asp) + 35 tRNA (Glu) + PAS_chr3_0987_peptide  (cytoplasm)

15968. r_PAS_chr3_0996_peptide_translation
   1198 H2O + 599 ATP + 599 GTP + 12 L-Tyrosyl-tRNA(Tyr) + 11 L-Alanyl-tRNA(Ala) + 16 L-Arginyl-tRNA(Arg) + 9 L-Asparaginyl-tRNA(Asn) + 8 L-Cysteinyl-tRNA(Cys) + 11 L-Glutaminyl-tRNA(Gln) + 22 Glycyl-tRNA(Gly) + 10 L-Histidyl-tRNA(His) + 15 L-Isoleucyl-tRNA(Ile) + 25 L-Leucyl-tRNA(Leu) + 22 L-Lysine-tRNA (Lys) + 12 L-Methionyl-tRNA (Met) + 18 L-Phenylalanyl-tRNA(Phe) + 18 L-Prolyl-tRNA(Pro) + 11 L-Seryl-tRNA(Ser) + 18 L-Threonyl-tRNA(Thr) + 4 L-Tryptophanyl-tRNA(Trp) + 17 L-Valyl-tRNA(Val) + 25 L-Aspartyl-tRNA(Asp) + 15 L-Glutamyl-tRNA(Glu) => 1198 H+ + 1198 Phosphate + 599 ADP + 599 GDP + 12 tRNA(Tyr) + 11 tRNA(Ala) + 16 tRNA(Arg) + 9 tRNA(Asn) + 8 tRNA(Cys) + 11 tRNA(Gln) + 22 tRNA(Gly) + 10 tRNA(His) + 15 tRNA(Ile) + 25 tRNA(Leu) + 22 tRNA(Lys) + 12 tRNA(Met) + 18 tRNA(Phe) + 18 tRNA(Pro) + 11 tRNA(Ser) + 18 tRNA(Thr) + 4 tRNA(Trp) + 17 tRNA(Val) + 25 tRNA(Asp) + 15 tRNA (Glu) + PAS_chr3_0996_peptide  (cytoplasm)

15969. r_PAS_chr3_0999_peptide_translation
   2318 H2O + 1159 ATP + 1159 GTP + 30 L-Tyrosyl-tRNA(Tyr) + 33 L-Alanyl-tRNA(Ala) + 19 L-Arginyl-tRNA(Arg) + 18 L-Asparaginyl-tRNA(Asn) + 7 L-Cysteinyl-tRNA(Cys) + 11 L-Glutaminyl-tRNA(Gln) + 25 Glycyl-tRNA(Gly) + 14 L-Histidyl-tRNA(His) + 45 L-Isoleucyl-tRNA(Ile) + 89 L-Leucyl-tRNA(Leu) + 26 L-Lysine-tRNA (Lys) + 10 L-Methionyl-tRNA (Met) + 53 L-Phenylalanyl-tRNA(Phe) + 27 L-Prolyl-tRNA(Pro) + 52 L-Seryl-tRNA(Ser) + 27 L-Threonyl-tRNA(Thr) + 15 L-Tryptophanyl-tRNA(Trp) + 44 L-Valyl-tRNA(Val) + 19 L-Aspartyl-tRNA(Asp) + 15 L-Glutamyl-tRNA(Glu) => 2318 H+ + 2318 Phosphate + 1159 ADP + 1159 GDP + 30 tRNA(Tyr) + 33 tRNA(Ala) + 19 tRNA(Arg) + 18 tRNA(Asn) + 7 tRNA(Cys) + 11 tRNA(Gln) + 25 tRNA(Gly) + 14 tRNA(His) + 45 tRNA(Ile) + 89 tRNA(Leu) + 26 tRNA(Lys) + 10 tRNA(Met) + 53 tRNA(Phe) + 27 tRNA(Pro) + 52 tRNA(Ser) + 27 tRNA(Thr) + 15 tRNA(Trp) + 44 tRNA(Val) + 19 tRNA(Asp) + 15 tRNA (Glu) + PAS_chr3_0999_peptide  (cytoplasm)

15970. r_PAS_chr3_1002_peptide_translation
   1002 H2O + 501 ATP + 501 GTP + 11 L-Tyrosyl-tRNA(Tyr) + 13 L-Alanyl-tRNA(Ala) + 10 L-Arginyl-tRNA(Arg) + 15 L-Asparaginyl-tRNA(Asn) + 3 L-Cysteinyl-tRNA(Cys) + 8 L-Glutaminyl-tRNA(Gln) + 12 Glycyl-tRNA(Gly) + 9 L-Histidyl-tRNA(His) + 12 L-Isoleucyl-tRNA(Ile) + 31 L-Leucyl-tRNA(Leu) + 16 L-Lysine-tRNA (Lys) + 4 L-Methionyl-tRNA (Met) + 13 L-Phenylalanyl-tRNA(Phe) + 12 L-Prolyl-tRNA(Pro) + 11 L-Seryl-tRNA(Ser) + 8 L-Threonyl-tRNA(Thr) + 4 L-Tryptophanyl-tRNA(Trp) + 17 L-Valyl-tRNA(Val) + 20 L-Aspartyl-tRNA(Asp) + 21 L-Glutamyl-tRNA(Glu) => 1002 H+ + 1002 Phosphate + 501 ADP + 501 GDP + 11 tRNA(Tyr) + 13 tRNA(Ala) + 10 tRNA(Arg) + 15 tRNA(Asn) + 3 tRNA(Cys) + 8 tRNA(Gln) + 12 tRNA(Gly) + 9 tRNA(His) + 12 tRNA(Ile) + 31 tRNA(Leu) + 16 tRNA(Lys) + 4 tRNA(Met) + 13 tRNA(Phe) + 12 tRNA(Pro) + 11 tRNA(Ser) + 8 tRNA(Thr) + 4 tRNA(Trp) + 17 tRNA(Val) + 20 tRNA(Asp) + 21 tRNA (Glu) + PAS_chr3_1002_peptide  (cytoplasm)

15971. r_PAS_chr3_1006_peptide_translation
   1526 H2O + 763 ATP + 763 GTP + 14 L-Tyrosyl-tRNA(Tyr) + 23 L-Alanyl-tRNA(Ala) + 9 L-Arginyl-tRNA(Arg) + 20 L-Asparaginyl-tRNA(Asn) + 5 L-Cysteinyl-tRNA(Cys) + 12 L-Glutaminyl-tRNA(Gln) + 18 Glycyl-tRNA(Gly) + 5 L-Histidyl-tRNA(His) + 23 L-Isoleucyl-tRNA(Ile) + 30 L-Leucyl-tRNA(Leu) + 31 L-Lysine-tRNA (Lys) + 13 L-Methionyl-tRNA (Met) + 18 L-Phenylalanyl-tRNA(Phe) + 11 L-Prolyl-tRNA(Pro) + 35 L-Seryl-tRNA(Ser) + 25 L-Threonyl-tRNA(Thr) + 2 L-Tryptophanyl-tRNA(Trp) + 22 L-Valyl-tRNA(Val) + 32 L-Aspartyl-tRNA(Asp) + 33 L-Glutamyl-tRNA(Glu) => 1526 H+ + 1526 Phosphate + 763 ADP + 763 GDP + 14 tRNA(Tyr) + 23 tRNA(Ala) + 9 tRNA(Arg) + 20 tRNA(Asn) + 5 tRNA(Cys) + 12 tRNA(Gln) + 18 tRNA(Gly) + 5 tRNA(His) + 23 tRNA(Ile) + 30 tRNA(Leu) + 31 tRNA(Lys) + 13 tRNA(Met) + 18 tRNA(Phe) + 11 tRNA(Pro) + 35 tRNA(Ser) + 25 tRNA(Thr) + 2 tRNA(Trp) + 22 tRNA(Val) + 32 tRNA(Asp) + 33 tRNA (Glu) + PAS_chr3_1006_peptide  (cytoplasm)

15972. r_PAS_chr3_1007_peptide_translation
   1350 H2O + 675 ATP + 675 GTP + 12 L-Tyrosyl-tRNA(Tyr) + 14 L-Alanyl-tRNA(Ala) + 14 L-Arginyl-tRNA(Arg) + 20 L-Asparaginyl-tRNA(Asn) + 2 L-Cysteinyl-tRNA(Cys) + 16 L-Glutaminyl-tRNA(Gln) + 19 Glycyl-tRNA(Gly) + 11 L-Histidyl-tRNA(His) + 24 L-Isoleucyl-tRNA(Ile) + 36 L-Leucyl-tRNA(Leu) + 24 L-Lysine-tRNA (Lys) + 12 L-Methionyl-tRNA (Met) + 15 L-Phenylalanyl-tRNA(Phe) + 10 L-Prolyl-tRNA(Pro) + 20 L-Seryl-tRNA(Ser) + 18 L-Threonyl-tRNA(Thr) + 3 L-Tryptophanyl-tRNA(Trp) + 17 L-Valyl-tRNA(Val) + 24 L-Aspartyl-tRNA(Asp) + 26 L-Glutamyl-tRNA(Glu) => 1350 H+ + 1350 Phosphate + 675 ADP + 675 GDP + 12 tRNA(Tyr) + 14 tRNA(Ala) + 14 tRNA(Arg) + 20 tRNA(Asn) + 2 tRNA(Cys) + 16 tRNA(Gln) + 19 tRNA(Gly) + 11 tRNA(His) + 24 tRNA(Ile) + 36 tRNA(Leu) + 24 tRNA(Lys) + 12 tRNA(Met) + 15 tRNA(Phe) + 10 tRNA(Pro) + 20 tRNA(Ser) + 18 tRNA(Thr) + 3 tRNA(Trp) + 17 tRNA(Val) + 24 tRNA(Asp) + 26 tRNA (Glu) + PAS_chr3_1007_peptide  (cytoplasm)